Amino sugar and nucleotide sugar metabolism in Borrelia turicatae
Subsystem of 142.3 (emmamglass/Bacterial_Pathogens_GENRE_Database), a genome-scale metabolic model of Borrelia turicatae. It holds 11 reactions and 10 genes.
The model file names no subsystems; reactions are grouped by the subsystem or pathway that their identifiers have in BiGG, VMH, KEGG or MetaCyc, so a group may be only a fragment of its pathway.
Gene identifiers with a prefix, such as btu:BT0559, appear to be sequence matches in KEGG and can belong to other species.

1. Protein-N(pai)-phosphohistidine:sugar N(pai)-phosphotransferase (rxn15746_c), EC 2.7.1.69
   N-Acetylmuramate + Protein N-pros-phosphohistidine <-> 2-acetamido-3-O-[(1R)-1-carboxylatoethyl]-2-deoxy-6-O-phosphonato-beta-D-glucopyranose + Protein histidine  (cytosol)
   Genes: btu:BT0559

2. Protein-N(pai)-phosphohistidine:sugar N(pai)-phosphotransferase (rxn15535_c), EC 2.7.1.69
   N-Acetyl-beta-D-glucosamine + Protein N-pros-phosphohistidine <-> N-Acetyl-D-glucosamine 6-phosphate + Protein histidine  (cytosol)
   Genes: btu:BT0826A

3. N-Acetyl-D-glucosamine-6-phosphate amidohydrolase (rxn01484_c), EC 3.5.1.25
   N-Acetyl-D-glucosamine 6-phosphate + H2O <-> Acetate + D-Glucosamine phosphate  (cytosol)
   Genes: btu:BT0151

4. D-Glucosamine-6-Phosphate Aminohydrolase (Ketol Isomerizing) (rxn15061_c), EC 3.5.99.6
   H2O + D-Glucosamine phosphate <-> NH3 + 6-O-phosphonato-beta-D-fructofuranose  (cytosol)
   Genes: btu:BT0152

5. N-Acetyl-D-glucosamine 6-phosphate 2-epimerase (rxn01506_c), EC 5.1.3.9
   N-Acetyl-D-glucosamine 6-phosphate <-> N-Acetylmannosamine 6-phosphate  (cytosol)
   Genes: bane:N187_03175

6. chitobiose N-acetylglucosaminohydrolase (rxn15005_c), EC 3.2.1.52
   Chitobiose + H2O <-> 2 N-Acetyl-beta-D-glucosamine  (cytosol)
   Genes: btu:BT0620 or btu:BT0002

7. UDP-N-acetylmuramate:NADP+ oxidoreductase (rxn02285_c), EC 1.1.1.158, 1.3.1.98
   NADP + UDP-MurNAc <-> UDP-N-acetylglucosamine enolpyruvate + NADPH + H+  (cytosol)
   Genes: btu:BT0598

8. UDP-N-acetylmuramate:NADP+ oxidoreductase (rxn02284_c), EC 1.1.1.158, 1.3.1.98
   UDP-MurNAc + NAD <-> NADH + H+ + UDP-N-acetylglucosamine enolpyruvate  (cytosol)
   Genes: btu:BT0598

9. [1,4-(N-Acetyl-beta-D-glucosaminyl)]n glycanohydrolase (rxn06152_c), EC 3.2.1.14
   H2O <-> N-Acetyl-D-glucosaminide  (cytosol)
   Genes: gur:Gura_2328

10. [1,4-(N-Acetyl-beta-D-glucosaminyl)]n glycanohydrolase (rxn15160_c), EC 3.2.1.14
   H2O -> N-Acetyl-beta-D-glucosamine  (cytosol)
   Genes: gur:Gura_2328

11. Phosphoenolpyruvate:Udp-N-Acetyl-D-Glucosamine 1-Carboxyvinyl-Transferase (rxn00461_c), EC 2.5.1.7
   UDP-N-acetylglucosamine + Phosphoenolpyruvate -> UDP-N-acetylglucosamine enolpyruvate + Phosphate  (cytosol)
   Genes: btu:BT0472